Generic genome-scale metabolic model of Homo sapiens (QuantitativeBiology/ai-hackathon-humangem): Phenylalanine metabolism
Organism: Homo sapiens
6 reactions and 3 genes.

1. Phenylalanine Transaminase, Mitochondrial, EC 2.6.1.58
   AKG + phenylalanine <=> glutamate + phenylpyruvate  (mitochondria)
   Genes: GOT2 or TAT

2. Formation of Phenyl-Lactate, EC 1.1.1.28
   NAD+ + Phenyllactate <=> H+ + NADH + phenylpyruvate  (cytosol)

3. Hydroxylation of 3- (3-Hydroxyphenyl)Propionate, EC 3.1.1.4
   H+ + NADPH + O2 + 3-(3-Hydroxy-Phenyl)Propionate => H2O + NADP+ + 3-(3-Hydroxy-Phenyl)Propionate Hydroxy Derivative  (cytosol)
   Evidence: PMID 11375750

4. Glucuronidation of 3- (3-Hydroxyphenyl)Propionate Hydroxy Derivative
   UDP-glucuronate + 3-(3-Hydroxy-Phenyl)Propionate Hydroxy Derivative => H+ + UDP + 3-(3-Hydroxy-Phenyl)Propionate Hydroxy Derivative Glucuronide  (cytosol)
   Evidence: PMID 11375750

5. phenylacetate-CoA ligase, mitochondrial
   ATP + CoA + phenylacetate => AMP + phenylacetyl-CoA + PPi  (mitochondria)

6. Glycine-N-Acetyltransferase, EC 2.3.1.13
   glycine + phenylacetyl-CoA <=> CoA + H+ + phenylacetylglycine  (mitochondria)
   Genes: GLYAT
   Evidence: PMID 18854818, 21591676